# Cardiolipin Biosynthesis CL(i-13:0/i-13:0/a-21:0/i-19:0) (SMP0057291, PW058212)

Organism: Homo sapiens
Category: Disease

## Summary
Cardiolipin (CL) is an important component of the inner mitochondrial membrane where it constitutes about 20% of the total lipid composition. It is essential for the optimal function of numerous enzymes that are involved in mitochondrial energy metabolism. (Wikipedia) Cardiolipin biosynthesis occurs mainly in the mitochondria, but there also exists an alternative synthesis route for CDP-diacylglycerol that takes place in the endoplasmic reticulum. This second route may supplement this pathway. All membrane-localized enzymes are coloured dark green in the image. First, dihydroxyacetone phosphate (or glycerone phosphate) from glycolysis is used by the cytosolic enzyme glycerol-3-phosphate dehydrogenase [NAD(+)] to synthesize sn-glycerol 3-phosphate. Second, the mitochondrial outer membrane enzyme glycerol-3-phosphate acyltransferase esterifies an acyl-group to the sn-1 position of sn-glycerol 3-phosphate to form 1-acyl-sn-glycerol 3-phosphate (lysophosphatidic acid or LPA). Third, the enzyme 1-acyl-sn-glycerol-3-phosphate acyltransferase converts LPA into phosphatidic acid (PA or 1,2-diacyl-sn-glycerol 3-phosphate) by esterifying an acyl-group to the sn-2 position of the glycerol backbone. PA is then transferred to the inner mitochondrial membrane to continue cardiolipin synthesis. Fourth, magnesium-dependent phosphatidate cytidylyltransferase catalyzes the conversion of PA into CDP-diacylglycerol. Fifth, CDP-diacylglycerol--glycerol-3-phosphate 3-phosphatidyltransferase synthesizes phosphatidylglycerophosphate (PGP). Sixth, phosphatidylglycerophosphatase and protein-tyrosine phosphatase dephosphorylates PGP to form phosphatidylglycerol (PG). Last, cardiolipin synthase catalyzes the synthesis of cardiolipin by transferring a phosphatidyl group from a second CDP-diacylglycerol to PG. It requires a divalent metal cation cofactor. Newly synthesized cardiolipins undergo remodeling, a process carried out by the enzyme tafazzin. A mutated tafazzin gene disrupts this post-synthetic remodeling and causes Barth syndrome (BTHS), an X-linked human disease (PMID: 16973164). BTHS patients seem to lack acyl specificity and consequently, many potential cardiolipin species can exist (PMID: 16226238).

## Reactions
1. NADH + Dihydroxyacetone phosphate + Hydrogen Ion => NAD + Glycerol 3-phosphate; enzyme: Glycerol-3-phosphate dehydrogenase [NAD(+)], cytoplasmic (GPD1)
2. Isotridecanoyl-CoA + Glycerol 3-phosphate => Coenzyme A + LPA(i-13:0/0:0); enzyme: Glycerol-3-phosphate acyltransferase 1, mitochondrial (GPAM)
3. LPA(i-13:0/0:0) + Isotridecanoyl-CoA => Coenzyme A + PA(i-13:0/i-13:0); enzyme: 1-acyl-sn-glycerol-3-phosphate acyltransferase epsilon (AGPAT5)
4. Cytidine triphosphate + PA(i-13:0/i-13:0) => CDP-DG(i-13:0/i-13:0) + Pyrophosphate; enzyme: Phosphatidate cytidylyltransferase 2 (CDS2); EC 2.7.7.41
5. CDP-DG(i-13:0/i-13:0) + Glycerol 3-phosphate => Cytidine monophosphate + PGP(i-13:0/i-13:0); enzyme: CDP-diacylglycerol--glycerol-3-phosphate 3-phosphatidyltransferase, mitochondrial (PGS1); EC 2.7.8.5
6. Water + PGP(i-13:0/i-13:0) => Phosphate + PG(i-13:0/i-13:0); enzyme: Phosphatidylglycerophosphatase and protein-tyrosine phosphatase 1 (PTPMT1)
7. CDP-DG(a-21:0/i-19:0) + PG(i-13:0/i-13:0) => Cytidine monophosphate + CL(i-13:0/i-13:0/a-21:0/i-19:0); enzyme: Cardiolipin synthase (CRLS1)

## Linked pathways
Glycolysis via Dihydroxyacetone phosphate

## Proteins
Phosphatidate cytidylyltransferase 2 (CDS2, O95674); Cardiolipin synthase (CRLS1, Q9UJA2); CDP-diacylglycerol--glycerol-3-phosphate 3-phosphatidyltransferase, mitochondrial (PGS1, Q32NB8); Glycerol-3-phosphate acyltransferase 1, mitochondrial (GPAM, Q9HCL2); Glycerol-3-phosphate dehydrogenase [NAD(+)], cytoplasmic (GPD1, P21695); Phosphatidylglycerophosphatase and protein-tyrosine phosphatase 1 (PTPMT1, Q8WUK0); 1-acyl-sn-glycerol-3-phosphate acyltransferase epsilon (AGPAT5, Q9NUQ2)

## Metabolites
CDP-DG(a-21:0/i-19:0); CDP-DG(i-13:0/i-13:0); CL(i-13:0/i-13:0/a-21:0/i-19:0); Coenzyme A; Cytidine monophosphate; Cytidine triphosphate; Dihydroxyacetone phosphate; Glycerol 3-phosphate; Hydrogen Ion; Isotridecanoyl-CoA; LPA(i-13:0/0:0); NAD; NADH; PA(i-13:0/i-13:0); PG(i-13:0/i-13:0); PGP(i-13:0/i-13:0); Phosphate; Pyrophosphate; Water

## References
PMID 16678169, PMID 21173190, PMID 22409430, PMID 18238778, PMID 16460752, PMID 24549054, PMID 7772607, PMID 14702039, PMID 17974005